One subsystem of 1155766.14 (emmamglass/PATHGENN), a genome-scale metabolic model of Enterococcus faecium Aus0004: 10 reactions and 9 genes.
The model file names no subsystems; reactions are grouped by the subsystem or pathway that their identifiers have in BiGG, VMH, KEGG or MetaCyc, so a group may be only a fragment of its pathway.
Identifiers like efc:EFAU004_00285 are KEGG genes, often of other species, which seem to stand in for this genome's matching genes.

- Pantoate + NADP <=> 2-Dehydropantoate + NADPH + H+ in the cytosol. (R)-Pantoate:NADP+ 2-oxidoreductase (EC 1.1.1.169), encoded by efc:EFAU004_00285 or efc:EFAU004_00628.
- Pantetheine + ATP <=> Phosphopantetheine + ADP + H+ in the cytosol. ATP:pantothenate 4'-phosphotransferase (EC 2.7.1.33, 2.7.1.34), encoded by efc:EFAU004_00074.
- ATP + Phosphopantetheine => Dephospho-CoA + PPi in the cytosol. Pantetheine-Phosphate Adenylyltransferase (EC 2.7.7.3), encoded by efc:EFAU004_01079.
- ATP + Dephospho-CoA => ADP + CoA + H+ in the cytosol. Dephospho-Coa Kinase (EC 2.7.1.24), encoded by efc:EFAU004_01548.
- PAN + ATP <=> 4-phosphopantothenate + ADP + H+ in the cytosol. ATP:pantothenate 4'-phosphotransferase (EC 2.7.1.33), encoded by efc:EFAU004_00074.
- 4-phosphopantothenate + CTP + L-Cysteine => PPi + CMP + 2 H+ + (R)-4'-Phosphopantothenoyl-L-cysteine in the cytosol. (R)-4'-Phosphopantothenate:L-Cysteine Ligase (EC 6.3.2.5), encoded by efc:EFAU004_00669.
- (R)-4'-Phosphopantothenoyl-L-cysteine + H+ => Phosphopantetheine + CO2 in the cytosol. N-[(R)-4'-Phosphopantothenoyl]-L-cysteine carboxy-lyase (EC 4.1.1.36), encoded by efc:EFAU004_00668.
- N-Pantothenoylcysteine + ATP <=> ADP + H+ + (R)-4'-Phosphopantothenoyl-L-cysteine in the cytosol. ATP:pantothenate 4'-phosphotransferase (EC 2.7.1.33), encoded by efc:EFAU004_00074.
- apo-ACP + CoA <=> Adenosine 3-5-bisphosphate + ACP in the cytosol. CoA:apo-[acyl-carrier-protein] pantetheinephosphotransferase (EC 2.7.8.-, 2.7.8.7), encoded by efc:EFAU004_00219.
- 2 Pyruvate + H+ => ALCTT + CO2 in the cytosol. Acetolactate Synthase (EC 2.2.1.6), encoded by efc:EFAU004_01802.

Genes: efc:EFAU004_00285, efc:EFAU004_00628, efc:EFAU004_00668, efc:EFAU004_01079, efc:EFAU004_00074, efc:EFAU004_00219, efc:EFAU004_01548, efc:EFAU004_01802, efc:EFAU004_00669

Subsystem: Pantothenate and CoA biosynthesis